AGORA 1.03 Listeria monocytogenes 4a L99: Inositol phosphate metabolism
Organism: Listeria monocytogenes 4a L99
9 reactions and 6 genes.

1. Myo-Inositol 1-Phosphatase (MI1PP), EC 3.1.3.25
   H2O + 1D-myo-inositol 1-phosphate(2-) => myo-inositol + phosphate  (cytosol)
   Genes: 565047.3.peg.1083

2. inositol 2 dehydrogenase (INS2D), EC 1.1.1.18
   myo-inositol + NAD+ => 2-Inosose + H+ + NADH  (cytosol)
   Genes: 565047.3.peg.2249

3. 2-Inosose dehydratase (2INSD), EC 4.2.1.44
   2-Inosose => D-2,3-Diketo 4-deoxy-epi-inositol + H2O  (cytosol)
   Genes: 565047.3.peg.2252

4. D-2,3-Diketo 4-deoxy-epi-inositol dehydratase (DKDID), EC 3.7.1
   D-2,3-Diketo 4-deoxy-epi-inositol + H2O => 2-deoxy-5-keto-D-gluconic acid + H+  (cytosol)
   Genes: 565047.3.peg.405

5. 5-deoxy-glucuronate isomerase (EC 5.3.1.-) (5DGCLURI)
   5-Deoxy glucuronic acid <=> 2-deoxy-5-keto-D-gluconic acid  (cytosol)
   Genes: 565047.3.peg.403

6. 2-Deoxy-5-Keto-D-gluconate kinase (D5KGK), EC 2.7.1.92
   ATP + 2-deoxy-5-keto-D-gluconic acid => ADP + 6-phosphonato-5-dehydro-2-deoxy-D-gluconate(3-) + H+  (cytosol)
   Genes: 565047.3.peg.403 and 565047.3.peg.404

7. D-2,3-Dikety 4-deoxy-epi-inisitol dehydratase (DKDID2)
   D-2,3-Diketo 4-deoxy-epi-inositol + H2O => 5-Deoxy glucuronic acid + H+  (cytosol)
   Genes: 565047.3.peg.405

8. Myo-Inositol 3-Phosphatase (MI3PP), EC 3.1.3.25
   H2O + 1D-myo-inositol 3-phosphate(2-) => myo-inositol + phosphate  (cytosol)
   Genes: 565047.3.peg.1083

9. Myo-Inositol 4-Phosphatase (MI4PP), EC 3.1.3.25
   H2O + 1D-myo-inositol 4-phosphate(2-) => myo-inositol + phosphate  (cytosol)
   Genes: 565047.3.peg.1083